1437008.3 (emmamglass/PATHGENN): Glycine, serine and threonine metabolism
Organism: Streptococcus pyogenes STAB1102
7 reactions and 10 genes.
The model file names no subsystems; reactions are grouped by the subsystem or pathway that their identifiers have in BiGG, VMH, KEGG or MetaCyc, so a group may be only a fragment of its pathway.
The model names genes by KEGG entries, such as pmg:P9301_05411. These are probably homologs, not this organism's own genes.

1. L-O-Phosphoserine phosphohydrolase, EC 3.1.3.3
   phosphoserine + H2O => L-Serine + Phosphate  (cytosol)
   Genes: pmg:P9301_05411 or obj:EIO64_02585

2. 5,10-Methylenetetrahydrofolate:glycine hydroxymethyltransferase, EC 2.1.2.1
   L-Serine + Tetrahydrofolate <=> Glycine + 5-10-Methylenetetrahydrofolate + H2O  (cytosol)
   Genes: stz:SPYALAB49_000864

3. L-Serine Ammonia-Lyase, EC 4.2.1.13, 4.3.1.17, 4.3.1.19
   L-Serine => NH3 + Pyruvate  (cytosol)
   Genes: spm:spyM18_2224 or spm:spyM18_2225

4. R09800, EC 3.5.4.44
   Ectoine + H2O <=> (2S)-2-acetamido-4-aminobutanoate  (cytosol)
   Genes: cace:CACET_c38080 or ocn:CUC15_04445

5. Aspartate-Semialdehyde Dehydrogenase, EC 1.2.1.11
   4-Phospho-L-aspartate + NADPH + H+ <=> NADP + Phosphate + L-Aspartate4-semialdehyde  (cytosol)
   Genes: kci:CKCE_0405

6. L-2,4-diaminobutyrate:2-oxoglutarate 4-aminotransferase, EC 2.6.1.-, 2.6.1.76
   L-Aspartate4-semialdehyde + L-Glutamate <=> L-2,4-Diaminobutyrate + 2-Oxoglutarate  (cytosol)
   Genes: thk:CCZ27_04215

7. dihydrolipoylprotein:NAD+ oxidoreductase, EC 1.8.1.4
   Dihydrolipolprotein + NAD <=> Lipoylprotein + NADH + H+  (cytosol)
   Genes: stg:MGAS15252_0782